Propanoate metabolism - Staphylococcus aureus subsp. aureus SA957 (CA-MRSA)
KEGG pathway sauu00640
Organism: Staphylococcus aureus subsp. aureus SA957 (CA-MRSA) (Prokaryotes > Bacteria > Bacilli > Staphylococcus)
The steps and any description are KEGG's general ones. This genome's genes are matched to them by orthology.
Class: Metabolism > Carbohydrate metabolism

Reactions:
- Oxaloacetate + Propanoyl-CoA <=> 2-Methylcitrate. 2-Methylcitrate + CoA <=> Propanoyl-CoA + Oxaloacetate + H2O (R00931, EC 2.3.3.5). Catalysed by 2-methylcitrate synthase: citZ (SA957_1639).
- (Z)-But-2-ene-1,2,3-tricarboxylate <=> (2S,3R)-3-Hydroxybutane-1,2,3-tricarboxylate. (2S,3R)-3-Hydroxybutane-1,2,3-tricarboxylate <=> (Z)-But-2-ene-1,2,3-tricarboxylate + H2O (R04425, EC 4.2.1.99). Catalysed by aconitate hydratase A / 2-methylisocitrate dehydratase: citB (SA957_1243).
- Propanoyl-CoA <=> Propionyladenylate. Propionyladenylate + CoA <=> AMP + Propanoyl-CoA (R00926, EC 6.2.1.1). Catalysed by acetyl-CoA synthetase: acsA (SA957_1678), SA957_2447.
- Propionyladenylate <=> Propanoate. ATP + Propanoate <=> Diphosphate + Propionyladenylate (R01354, EC 6.2.1.1). Catalysed by acetyl-CoA synthetase: acsA, SA957_2447.
- Propanoyl phosphate <=> Propanoyl-CoA. Propanoyl-CoA + Orthophosphate <=> Propanoyl phosphate + CoA (R00921, EC 2.3.1.8). Catalysed by phosphate acetyltransferase: pta (SA957_0544).
- 2-Oxobutanoate <=> Propanoyl-CoA. 2-Oxobutanoate + CoA <=> Propanoyl-CoA + Formate (R06987, EC 2.3.1.54). Catalysed by formate C-acetyltransferase: SA957_0197.
- Thiamin diphosphate + 2-Oxobutanoate => 2-(alpha-Hydroxypropyl)thiamine diphosphate. 2-Oxobutanoate + Thiamin diphosphate <=> 2-(alpha-Hydroxypropyl)thiamine diphosphate + CO2 (R10996, EC 1.2.4.4). Catalysed by 2-oxoisovalerate dehydrogenase E1 component subunit alpha: bfmBAA (SA957_1472); 2-oxoisovalerate dehydrogenase E1 component subunit beta: bfmBAB (SA957_1471).
- 2-(alpha-Hydroxypropyl)thiamine diphosphate + Enzyme N6-(lipoyl)lysine <=> Enzyme N6-(S-propyldihydrolipoyl)lysine + Thiamin diphosphate (R10997, EC 1.2.4.4). Catalysed by 2-oxoisovalerate dehydrogenase E1 component subunit alpha: bfmBAA; 2-oxoisovalerate dehydrogenase E1 component subunit beta: bfmBAB.
- Enzyme N6-(S-propyldihydrolipoyl)lysine => Enzyme N6-(dihydrolipoyl)lysine + Propanoyl-CoA. Propanoyl-CoA + Enzyme N6-(dihydrolipoyl)lysine <=> CoA + Enzyme N6-(S-propyldihydrolipoyl)lysine (R10998, EC 2.3.1.168). Catalysed by 2-oxoisovalerate dehydrogenase E2 component (dihydrolipoyl transacylase): bfmB (SA957_1470).
- Enzyme N6-(dihydrolipoyl)lysine => Enzyme N6-(lipoyl)lysine. Enzyme N6-(dihydrolipoyl)lysine + NAD+ <=> Enzyme N6-(lipoyl)lysine + NADH + H+ (R07618, EC 1.8.1.4). Catalysed by dihydrolipoyl dehydrogenase: pdhD (SA957_0982), bfmBC (SA957_1473).
- Propanoate <=> Propanoyl-CoA. Acetyl-CoA + Propanoate <=> Acetate + Propanoyl-CoA (R00928, EC 2.8.3.1). Catalysed by propionate CoA-transferase: fadX (SA957_0206).
- Propanoate <=> Propanoyl phosphate. ATP + Propanoate <=> ADP + Propanoyl phosphate (R01353, EC 2.7.2.1). Catalysed by acetate kinase: ackA (SA957_1655).
- Propenoyl-CoA => Propanoyl-CoA. Propanoyl-CoA + NADP+ <=> Propenoyl-CoA + NADPH + H+ (R00919, EC 1.3.1.-). Catalysed by acrylyl-CoA reductase (NADPH): SA957_2203.
- beta-Alanine <=> 3-Oxopropanoate. beta-Alanine + 2-Oxoglutarate <=> 3-Oxopropanoate + L-Glutamate (R00908, EC 2.6.1.19). Catalysed by 4-aminobutyrate aminotransferase: SA957_2442.
- Acetyl-CoA => Malonyl-CoA. ATP + Acetyl-CoA + HCO3- <=> ADP + Orthophosphate + Malonyl-CoA (R00742, EC 6.4.1.2). Catalysed by acetyl-CoA carboxylase, biotin carboxylase subunit: accC (SA957_1481), SA957_1559; acetyl-CoA carboxylase carboxyl transferase subunit alpha: accA (SA957_1643); acetyl-CoA carboxylase carboxyl transferase subunit beta: accD (SA957_1644); acetyl-CoA carboxylase biotin carboxyl carrier protein: accB (SA957_1482), SA957_1560.
- Succinate <=> Succinyl-CoA. ATP + Succinate + CoA <=> ADP + Orthophosphate + Succinyl-CoA (R00405, EC 6.2.1.5). Catalysed by succinyl-CoA synthetase alpha subunit: SA957_1134; succinyl-CoA synthetase beta subunit: SA957_1133.
- 2-Hydroxybutanoic acid <=> 2-Oxobutanoate. 2-Hydroxybutanoic acid + NAD+ <=> 2-Oxobutanoate + NADH + H+ (R01000, EC 1.1.1.27). Catalysed by L-lactate dehydrogenase: ldh1 (SA957_0212), ldh2 (SA957_2440).
- (S)-Lactate <=> Lactoyl-CoA. Lactoyl-CoA + Propanoate <=> (S)-Lactate + Propanoyl-CoA (R01449, EC 2.8.3.1). Catalysed by propionate CoA-transferase: fadX.
